Microbial metabolism in diverse environments - Chloracidobacterium validum (part 1 of 2)
KEGG pathway cvl01120
Organism: Chloracidobacterium validum (Prokaryotes > Bacteria > Acidobacteriota > Chloracidobacterium)
Genes are placed on KEGG's reference pathway by orthology. The organism may not use every step.
Class: Pathway map

Pentose phosphate pathway (Pentose phosphate cycle) (module M00004, complete in this genome):
1. beta-D-Glucose 6-phosphate <=> D-Glucono-1,5-lactone 6-phosphate. beta-D-Glucose 6-phosphate + NADP+ <=> D-Glucono-1,5-lactone 6-phosphate + NADPH + H+ (R02736, EC 1.1.1.363, 1.1.1.49). Catalysed by glucose-6-phosphate 1-dehydrogenase: zwf (J8C06_05260). Alternatively: beta-D-Glucose 6-phosphate + NAD+ <=> D-Glucono-1,5-lactone 6-phosphate + NADH + H+ (R10907, EC 1.1.1.363). Catalysed by glucose-6-phosphate 1-dehydrogenase: zwf.
2. D-Glucono-1,5-lactone 6-phosphate <=> 6-Phospho-D-gluconate. D-Glucono-1,5-lactone 6-phosphate + H2O <=> 6-Phospho-D-gluconate (R02035, EC 3.1.1.31). Catalysed by 6-phosphogluconolactonase: pgl (J8C06_05250).
3. 6-Phospho-D-gluconate <=> D-Ribulose 5-phosphate. 6-Phospho-D-gluconate + NADP+ <=> D-Ribulose 5-phosphate + CO2 + NADPH + H+ (R01528, EC 1.1.1.44). Catalysed by 6-phosphogluconate dehydrogenase: gndA (J8C06_05265). Alternatively: 6-Phospho-D-gluconate + NAD+ <=> D-Ribulose 5-phosphate + CO2 + NADH + H+ (R10221, EC 1.1.1.343). Catalysed by 6-phosphogluconate dehydrogenase: gndA.
4. D-Ribulose 5-phosphate <=> D-Xylulose 5-phosphate (R01529, EC 5.1.3.1). Catalysed by ribulose-phosphate 3-epimerase: J8C06_08890.
5. From the product of step 3: D-Ribulose 5-phosphate <=> D-Ribose 5-phosphate. D-Ribose 5-phosphate <=> D-Ribulose 5-phosphate (R01056, EC 5.3.1.6). Catalysed by ribose 5-phosphate isomerase B: rpiB (J8C06_05210).
6. D-Ribose 5-phosphate + D-Xylulose 5-phosphate <=> Sedoheptulose 7-phosphate + D-Glyceraldehyde 3-phosphate. Sedoheptulose 7-phosphate + D-Glyceraldehyde 3-phosphate <=> D-Ribose 5-phosphate + D-Xylulose 5-phosphate (R01641, EC 2.2.1.1). Catalysed by transketolase: tkt (J8C06_05275), tkt (J8C06_05285).
7. Sedoheptulose 7-phosphate + D-Glyceraldehyde 3-phosphate <=> D-Erythrose 4-phosphate + D-Fructose 6-phosphate (R08575, EC 2.2.1.2). Catalysed by transaldolase / glucose-6-phosphate isomerase: J8C06_05270.
8. D-Erythrose 4-phosphate + D-Xylulose 5-phosphate <=> D-Fructose 6-phosphate + D-Glyceraldehyde 3-phosphate. D-Fructose 6-phosphate + D-Glyceraldehyde 3-phosphate <=> D-Erythrose 4-phosphate + D-Xylulose 5-phosphate (R01067, EC 2.2.1.1). Catalysed by transketolase: tkt.
9. D-Fructose 6-phosphate <=> alpha-D-Glucose 6-phosphate. alpha-D-Glucose 6-phosphate <=> D-Fructose 6-phosphate (R13199, EC 5.3.1.9). Catalysed by transaldolase / glucose-6-phosphate isomerase: J8C06_05270.
10. alpha-D-Glucose 6-phosphate <=> beta-D-Glucose 6-phosphate (R02739, EC 5.3.1.9). Catalysed by transaldolase / glucose-6-phosphate isomerase: J8C06_05270.

Phosphate acetyltransferase-acetate kinase pathway, acetyl-CoA => acetate (module M00579, complete in this genome):
1. Acetyl-CoA <=> Acetyl phosphate. Acetyl-CoA + Orthophosphate <=> CoA + Acetyl phosphate (R00230, EC 2.3.1.8). Catalysed by phosphate acetyltransferase: pta (J8C06_02270).
2. Acetyl phosphate <=> Acetate. ATP + Acetate <=> ADP + Acetyl phosphate (R00315, EC 2.7.2.1). Catalysed by acetate kinase: J8C06_14875.

CAM (Crassulacean acid metabolism), dark (module M00168, complete in this genome):
1. Phosphoenolpyruvate + CO2 <=> Oxaloacetate. Orthophosphate + Oxaloacetate <=> H2O + Phosphoenolpyruvate + CO2 (R00345, EC 4.1.1.31). Catalysed by phosphoenolpyruvate carboxylase: J8C06_11055.
2. Oxaloacetate <=> (S)-Malate. (S)-Malate + NAD+ <=> Oxaloacetate + NADH + H+ (R00342, EC 1.1.1.37). Catalysed by malate dehydrogenase: mdh (J8C06_11225).

CAM (Crassulacean acid metabolism), light (module M00169, complete in this genome):
1. (S)-Malate <=> Pyruvate + CO2. (S)-Malate + NADP+ <=> Pyruvate + CO2 + NADPH + H+ (R00216, EC 1.1.1.40). Catalysed by malate dehydrogenase (oxaloacetate-decarboxylating)(NADP+): J8C06_04910.
2. Pyruvate <=> Phosphoenolpyruvate. ATP + Pyruvate + Orthophosphate <=> AMP + Phosphoenolpyruvate + Diphosphate (R00206, EC 2.7.9.1). Catalysed by pyruvate, orthophosphate dikinase: J8C06_06525.

Reductive citrate cycle (Arnon-Buchanan cycle) (module M00173, partly present):
1. Acetyl-CoA <=> Pyruvate. 2 Reduced ferredoxin + Acetyl-CoA + CO2 + 2 H+ <=> 2 Oxidized ferredoxin + Pyruvate + CoA (R01196, EC 1.2.7.11). Catalysed by 2-oxoglutarate/2-oxoacid ferredoxin oxidoreductase subunit alpha: J8C06_13660; 2-oxoglutarate/2-oxoacid ferredoxin oxidoreductase subunit beta: J8C06_13655.
2. Pyruvate <=> Phosphoenolpyruvate. ATP + Pyruvate + H2O <=> AMP + Phosphoenolpyruvate + Orthophosphate (R00199, EC 2.7.9.2). Catalysed by pyruvate, water dikinase: J8C06_14175. Alternatively: Reaction R00206 (J8C06_06525), as in step 2 of module M00169.
3. Phosphoenolpyruvate <=> Oxaloacetate. Reaction R00345 (J8C06_11055), as in step 1 of module M00168.
4. Oxaloacetate <=> (S)-Malate. Reaction R00342 (mdh), as in step 2 of module M00168.
5. (S)-Malate <=> Fumarate. (S)-Malate <=> Fumarate + H2O (R01082, EC 4.2.1.2). Catalysed by fumarate hydratase, class II: J8C06_09035.
6. Fumarate <=> Succinate. Quinone + Succinate <=> Hydroquinone + Fumarate (R02164, EC 1.3.5.1). Catalysed by succinate dehydrogenase flavoprotein subunit: sdhA (J8C06_09475); succinate dehydrogenase iron-sulfur subunit: sdhB (J8C06_09485); succinate dehydrogenase cytochrome b subunit: J8C06_09470.
7. Succinate <=> Succinyl-CoA. ATP + Succinate + CoA <=> ADP + Orthophosphate + Succinyl-CoA (R00405, EC 6.2.1.5). Catalysed by succinyl-CoA synthetase alpha subunit: J8C06_05135, sucD (J8C06_08930); succinyl-CoA synthetase beta subunit: sucC (J8C06_07230).
8. Succinyl-CoA <=> 2-Oxoglutarate. 2 Reduced ferredoxin + Succinyl-CoA + CO2 + 2 H+ <=> 2 Oxidized ferredoxin + 2-Oxoglutarate + CoA (R01197, EC 1.2.7.11, 1.2.7.3). Catalysed by 2-oxoglutarate/2-oxoacid ferredoxin oxidoreductase subunit alpha: J8C06_13660; 2-oxoglutarate/2-oxoacid ferredoxin oxidoreductase subunit beta: J8C06_13655.
9. 2-Oxoglutarate <=> Isocitrate. Isocitrate + NADP+ <=> 2-Oxoglutarate + CO2 + NADPH + H+ (R00267, EC 1.1.1.42). Catalysed by isocitrate dehydrogenase: J8C06_02295.
10. Isocitrate <=> cis-Aconitate. Isocitrate <=> cis-Aconitate + H2O (R01900, EC 4.2.1.3). Catalysed by aconitate hydratase A / 2-methylisocitrate dehydratase: acnA (J8C06_12450).
11. cis-Aconitate <=> Citrate. Citrate <=> cis-Aconitate + H2O (R01325, EC 4.2.1.3). Catalysed by aconitate hydratase A / 2-methylisocitrate dehydratase: acnA.
12. Citrate <=> (3S)-Citryl-CoA. Reaction R01322. No gene is listed for this step.
13. (3S)-Citryl-CoA <=> Oxaloacetate + Acetyl-CoA. Reaction R00354. No gene is listed for this step.

Reductive pentose phosphate cycle (Calvin cycle) (module M00165, partly present):
1. CO2 + D-Ribulose 1,5-bisphosphate <=> 3-Phospho-D-glycerate. Reaction R00024. No gene is listed for this step.
2. 3-Phospho-D-glycerate <=> 3-Phospho-D-glyceroyl phosphate. ATP + 3-Phospho-D-glycerate <=> ADP + 3-Phospho-D-glyceroyl phosphate (R01512, EC 2.7.2.3). Catalysed by phosphoglycerate kinase: J8C06_06830.
3. 3-Phospho-D-glyceroyl phosphate <=> D-Glyceraldehyde 3-phosphate. D-Glyceraldehyde 3-phosphate + Orthophosphate + NAD+ <=> 3-Phospho-D-glyceroyl phosphate + NADH + H+ (R01061, EC 1.2.1.12). Catalysed by glyceraldehyde 3-phosphate dehydrogenase (phosphorylating): gap (J8C06_13115).
4. D-Glyceraldehyde 3-phosphate <=> Glycerone phosphate (R01015, EC 5.3.1.1). Catalysed by triosephosphate isomerase (TIM): J8C06_10645.
5. D-Glyceraldehyde 3-phosphate + Glycerone phosphate <=> D-Fructose 1,6-bisphosphate. D-Fructose 1,6-bisphosphate <=> Glycerone phosphate + D-Glyceraldehyde 3-phosphate (R01068, EC 4.1.2.13). Catalysed by fructose-bisphosphate aldolase, class I: J8C06_07180.
6. D-Fructose 1,6-bisphosphate <=> D-Fructose 6-phosphate. D-Fructose 1,6-bisphosphate + H2O <=> D-Fructose 6-phosphate + Orthophosphate (R00762, EC 3.1.3.11). Catalysed by fructose-1,6-bisphosphatase II / sedoheptulose-1,7-bisphosphatase: glpX (J8C06_05550).
7. D-Fructose 6-phosphate + D-Glyceraldehyde 3-phosphate <=> D-Erythrose 4-phosphate + D-Xylulose 5-phosphate. Reaction R01067 (tkt), as in step 8 of module M00004.
8. D-Erythrose 4-phosphate + Glycerone phosphate <=> Sedoheptulose 1,7-bisphosphate. Sedoheptulose 1,7-bisphosphate <=> Glycerone phosphate + D-Erythrose 4-phosphate (R01829, EC 4.1.2.13). Catalysed by fructose-bisphosphate aldolase, class I: J8C06_07180.
9. From the product of step 7: D-Erythrose 4-phosphate + D-Fructose 6-phosphate <=> Sedoheptulose 7-phosphate + D-Glyceraldehyde 3-phosphate. Reaction R08575 (J8C06_05270), as in step 7 of module M00004.
10. From the product of step 8: Sedoheptulose 1,7-bisphosphate <=> Sedoheptulose 7-phosphate. Sedoheptulose 1,7-bisphosphate + H2O <=> Sedoheptulose 7-phosphate + Orthophosphate (R01845, EC 3.1.3.11, 3.1.3.37). Catalysed by fructose-1,6-bisphosphatase II / sedoheptulose-1,7-bisphosphatase: glpX.
11. Sedoheptulose 7-phosphate + D-Glyceraldehyde 3-phosphate <=> D-Ribose 5-phosphate + D-Xylulose 5-phosphate. Reaction R01641 (tkt), as in step 6 of module M00004.
12. D-Ribose 5-phosphate <=> D-Ribulose 5-phosphate. Reaction R01056 (rpiB), as in step 5 of module M00004.
13. From the product of step 11: D-Xylulose 5-phosphate <=> D-Ribulose 5-phosphate. Reaction R01529 (J8C06_08890), as in step 4 of module M00004.
14. D-Ribulose 5-phosphate <=> D-Ribulose 1,5-bisphosphate. Reaction R01523. No gene is listed for this step.

3-Hydroxypropionate bi-cycle (module M00376, partly present):
1. Acetyl-CoA <=> Malonyl-CoA. ATP + Acetyl-CoA + HCO3- <=> ADP + Orthophosphate + Malonyl-CoA (R00742, EC 6.4.1.2). Catalysed by acetyl-CoA carboxylase, biotin carboxylase subunit: accC (J8C06_03400); acetyl-CoA carboxylase carboxyl transferase subunit alpha: J8C06_02100; acetyl-CoA carboxylase carboxyl transferase subunit beta: J8C06_03010; acetyl-CoA carboxylase biotin carboxyl carrier protein: accB (J8C06_03395).
2. Malonyl-CoA <=> 3-Oxopropanoate. 3-Oxopropanoate + CoA + NADP+ <=> Malonyl-CoA + NADPH + H+ (R00740, EC 1.2.1.75). Catalysed by malonyl-CoA reductase / 3-hydroxypropionate dehydrogenase (NADP+): J8C06_14250.
3. 3-Oxopropanoate <=> 3-Hydroxypropanoate. 3-Hydroxypropanoate + NADP+ <=> 3-Oxopropanoate + NADPH + H+ (R09289, EC 1.1.1.298). Catalysed by malonyl-CoA reductase / 3-hydroxypropionate dehydrogenase (NADP+): J8C06_14250.
4. 3-Hydroxypropanoate <=> 3-Hydroxypropionyl-CoA. 3-Hydroxypropionyl-CoA + Diphosphate + AMP <=> 3-Hydroxypropanoate + CoA + ATP (R09286, EC 6.2.1.36). Catalysed by acrylyl-CoA reductase (NADPH) / 3-hydroxypropionyl-CoA dehydratase / 3-hydroxypropionyl-CoA synthetase: J8C06_12460.
5. 3-Hydroxypropionyl-CoA <=> Propenoyl-CoA. 3-Hydroxypropionyl-CoA <=> Propenoyl-CoA + H2O (R03045, EC 4.2.1.116, 4.2.1.17). Catalysed by 3-hydroxyacyl-CoA dehydrogenase / enoyl-CoA hydratase / 3-hydroxybutyryl-CoA epimerase: J8C06_14640; acrylyl-CoA reductase (NADPH) / 3-hydroxypropionyl-CoA dehydratase / 3-hydroxypropionyl-CoA synthetase: J8C06_12460.
6. Propenoyl-CoA <=> Propanoyl-CoA. Propanoyl-CoA + NADP+ <=> Propenoyl-CoA + NADPH + H+ (R00919, EC 1.3.1.84). Catalysed by acrylyl-CoA reductase (NADPH) / 3-hydroxypropionyl-CoA dehydratase / 3-hydroxypropionyl-CoA synthetase: J8C06_12460.
7. Propanoyl-CoA <=> (S)-Methylmalonyl-CoA. Reaction R01859. No gene is listed for this step.
8. (S)-Methylmalonyl-CoA <=> (R)-Methylmalonyl-CoA. (R)-Methylmalonyl-CoA <=> (S)-Methylmalonyl-CoA (R02765, EC 5.1.99.1). Catalysed by methylmalonyl-CoA/ethylmalonyl-CoA epimerase: mce (J8C06_02395).
9. (R)-Methylmalonyl-CoA <=> Succinyl-CoA (R00833, EC 5.4.99.2). Catalysed by methylmalonyl-CoA mutase, N-terminal domain: J8C06_09190, J8C06_09435; methylmalonyl-CoA mutase, C-terminal domain: J8C06_00250.
10. Succinyl-CoA <=> Succinate. Reaction R00406. No gene is listed for this step.
11. Succinate <=> Fumarate. Reaction R02164 (sdhA, sdhB, J8C06_09470), as in step 6 of module M00173.
12. Fumarate <=> (S)-Malate. Reaction R01082 (J8C06_09035), as in step 5 of module M00173.
13. (S)-Malate <=> L-Malyl-CoA. Reaction R00406. No gene is listed for this step.
14. L-Malyl-CoA <=> Acetyl-CoA + Glyoxylate. Reaction R00473. No gene is listed for this step.
15. From the product of step 6: Propanoyl-CoA <=> L-erythro-3-Methylmalyl-CoA. Reaction R00934. No gene is listed for this step.
16. L-erythro-3-Methylmalyl-CoA <=> 2-Methylfumaryl-CoA. Reaction R05076. No gene is listed for this step.
17. 2-Methylfumaryl-CoA <=> 3-Methylfumaryl-CoA. Reaction R09283. No gene is listed for this step.
18. 3-Methylfumaryl-CoA <=> (3S)-Citramalyl-CoA. Reaction R09282. No gene is listed for this step.
19. (3S)-Citramalyl-CoA <=> Acetyl-CoA + Pyruvate. Reaction R00237. No gene is listed for this step.

Further reactions:
- Crotonoyl-CoA <=> (S)-3-Hydroxybutanoyl-CoA. (S)-3-Hydroxybutanoyl-CoA <=> Crotonoyl-CoA + H2O (R03026, EC 4.2.1.17). Catalysed by 3-hydroxyacyl-CoA dehydrogenase / enoyl-CoA hydratase / 3-hydroxybutyryl-CoA epimerase: J8C06_14640.
- (S)-3-Hydroxybutanoyl-CoA <=> Acetoacetyl-CoA. (S)-3-Hydroxybutanoyl-CoA + NAD+ <=> Acetoacetyl-CoA + NADH + H+ (R01975, EC 1.1.1.35). Catalysed by 3-hydroxyacyl-CoA dehydrogenase / enoyl-CoA hydratase / 3-hydroxybutyryl-CoA epimerase: J8C06_14640; 3-hydroxyacyl-CoA dehydrogenase: J8C06_03450.
- Acetoacetyl-CoA <=> Acetyl-CoA. 2 Acetyl-CoA <=> CoA + Acetoacetyl-CoA (R00238, EC 2.3.1.16, 2.3.1.9). Catalysed by acetyl-CoA C-acetyltransferase: J8C06_08160, J8C06_14635; acetyl-CoA acyltransferase: J8C06_03440.
- 2-Hydroxymuconate semialdehyde <=> 2-Hydroxymuconate. 2-Hydroxymuconate semialdehyde + NAD+ + H2O <=> 2-Hydroxymuconate + NADH + H+ (R02762, EC 1.2.1.85). Catalysed by aminomuconate-semialdehyde/2-hydroxymuconate-6-semialdehyde dehydrogenase: J8C06_00145.
- 2-Hydroxy-5-methyl-cis,cis-muconic semialdehyde <=> 2-Hydroxy-5-methyl-cis,cis-muconate. 2-Hydroxy-5-methyl-cis,cis-muconic semialdehyde + NAD+ + H2O <=> 2-Hydroxy-5-methyl-cis,cis-muconate + NADH + H+ (R05353, EC 1.2.1.85). Catalysed by aminomuconate-semialdehyde/2-hydroxymuconate-6-semialdehyde dehydrogenase: J8C06_00145.
- (2S)-Ethylmalonyl-CoA <=> (2R)-Ethylmalonyl-CoA (R09979, EC 5.1.99.1). Catalysed by methylmalonyl-CoA/ethylmalonyl-CoA epimerase: mce.
- Oxaloacetate + Acetyl-CoA <=> Citrate. Citrate + CoA <=> Acetyl-CoA + H2O + Oxaloacetate (R00351, EC 2.3.3.5). Catalysed by 2-methylcitrate synthase: J8C06_00530.
- Isocitrate <=> Oxalosuccinate. Isocitrate + NADP+ <=> Oxalosuccinate + NADPH + H+ (R01899, EC 1.1.1.42). Catalysed by isocitrate dehydrogenase: J8C06_02295.
- Oxalosuccinate <=> 2-Oxoglutarate. Oxalosuccinate <=> 2-Oxoglutarate + CO2 (R00268, EC 1.1.1.42). Catalysed by isocitrate dehydrogenase: J8C06_02295.
- 2-Oxoglutarate <=> L-Glutamate. L-Glutamate + NADP+ + H2O <=> 2-Oxoglutarate + Ammonia + NADPH + H+ (R00248, EC 1.4.1.3). Catalysed by glutamate dehydrogenase (NAD(P)+): J8C06_10300, J8C06_14985.
- Glutaryl-CoA <=> Crotonoyl-CoA. Glutaryl-CoA + Electron-transferring flavoprotein <=> Crotonoyl-CoA + Reduced electron-transferring flavoprotein + CO2 (R02488, EC 1.3.8.6). Catalysed by glutaryl-CoA dehydrogenase: J8C06_07775.
- Glycine <=> L-Serine. 5,10-Methylenetetrahydrofolate + Glycine + H2O <=> Tetrahydrofolate + L-Serine (R00945, EC 2.1.2.1). Catalysed by glycine hydroxymethyltransferase: J8C06_05205.
- D-Glycerate <=> 2-Phospho-D-glycerate. D-Glycerate + ATP <=> 2-Phospho-D-glycerate + ADP (R08572, EC 2.7.1.165). Catalysed by glycerate 2-kinase: J8C06_01870.
- 2-Phospho-D-glycerate <=> Phosphoenolpyruvate. 2-Phospho-D-glycerate <=> Phosphoenolpyruvate + H2O (R00658, EC 4.2.1.11). Catalysed by enolase 1/2/3: eno (J8C06_02675).
- 2-(1,2-Epoxy-1,2-dihydrophenyl)acetyl-CoA <=> 2-Oxepin-2(3H)-ylideneacetyl-CoA (R09837, EC 5.3.3.18). Catalysed by 2-(1,2-epoxy-1,2-dihydrophenyl)acetyl-CoA isomerase: J8C06_12915.
- 3-Oxo-5,6-dehydrosuberyl-CoA <=> 5-Carboxy-2-pentenoyl-CoA. 3-Oxo-5,6-dehydrosuberyl-CoA + CoA <=> 5-Carboxy-2-pentenoyl-CoA + Acetyl-CoA (R09839, EC 2.3.1.223). Catalysed by 2-(1,2-epoxy-1,2-dihydrophenyl)acetyl-CoA isomerase: J8C06_12915.
- 5-Carboxy-2-pentenoyl-CoA <=> (3S)-3-Hydroxyadipyl-CoA. 5-Carboxy-2-pentenoyl-CoA + H2O <=> (3S)-3-Hydroxyadipyl-CoA (R06942, EC 4.2.1.17). Catalysed by 3-hydroxyacyl-CoA dehydrogenase / enoyl-CoA hydratase / 3-hydroxybutyryl-CoA epimerase: J8C06_14640.
- (3S)-3-Hydroxyadipyl-CoA <=> 3-Oxoadipyl-CoA. (3S)-3-Hydroxyadipyl-CoA + NAD+ <=> 3-Oxoadipyl-CoA + NADH + H+ (R06941, EC 1.1.1.157, 1.1.1.35). Catalysed by 3-hydroxybutyryl-CoA dehydrogenase: J8C06_09415, J8C06_14405; 3-hydroxyacyl-CoA dehydrogenase / enoyl-CoA hydratase / 3-hydroxybutyryl-CoA epimerase: J8C06_14640.
- 3-Oxoadipyl-CoA <=> Succinyl-CoA. Succinyl-CoA + Acetyl-CoA <=> CoA + 3-Oxoadipyl-CoA (R00829, EC 2.3.1.16). Catalysed by acetyl-CoA acyltransferase: J8C06_03440.
- Acetate <=> Acetyl-CoA. ATP + Acetate + CoA <=> AMP + Diphosphate + Acetyl-CoA (R00235, EC 6.2.1.1). Catalysed by acetyl-CoA synthetase: acs (J8C06_11790).
- Formate + Tetrahydrofolate <=> 10-Formyltetrahydrofolate. Tetrahydrofolate + Formate + ATP <=> ADP + Orthophosphate + 10-Formyltetrahydrofolate (R00943, EC 6.3.4.3). Catalysed by formate--tetrahydrofolate ligase: J8C06_09800.
- 10-Formyltetrahydrofolate <=> 5,10-Methenyltetrahydrofolate. 5,10-Methenyltetrahydrofolate + H2O <=> 10-Formyltetrahydrofolate + H+ (R01655, EC 3.5.4.9). Catalysed by methylenetetrahydrofolate dehydrogenase (NADP+) / methenyltetrahydrofolate cyclohydrolase: J8C06_01985.
- 5,10-Methenyltetrahydrofolate <=> 5,10-Methylenetetrahydrofolate. 5,10-Methylenetetrahydrofolate + NADP+ <=> 5,10-Methenyltetrahydrofolate + NADPH (R01220, EC 1.5.1.5). Catalysed by methylenetetrahydrofolate dehydrogenase (NADP+) / methenyltetrahydrofolate cyclohydrolase: J8C06_01985.
- 5,10-Methylenetetrahydrofolate <=> 5-Methyltetrahydrofolate. 5-Methyltetrahydrofolate + NAD+ <=> 5,10-Methylenetetrahydrofolate + NADH + H+ (R07168, EC 1.5.1.54). Catalysed by methionine synthase / methylenetetrahydrofolate reductase (NADH): J8C06_01750.
- 5-Amino-5-(4-hydroxybenzyl)-6-(D-ribitylimino)-5,6-dihydrouracil <=> 7,8-Didemethyl-8-hydroxy-5-deazariboflavin. 5-Amino-5-(4-hydroxybenzyl)-6-(D-ribitylimino)-5,6-dihydrouracil + S-Adenosyl-L-methionine <=> 7,8-Didemethyl-8-hydroxy-5-deazariboflavin + Ammonia + L-Methionine + 5'-Deoxyadenosine (R12162, EC 4.3.1.32). Catalysed by 7,8-didemethyl-8-hydroxy-5-deazariboflavin synthase: cofG (J8C06_10195).
- (2R)-3-Sulfolactate <=> 3-Sulfopyruvate. (2R)-3-Sulfolactate + NAD+ <=> 3-Sulfopyruvate + NADH + H+ (R07136, EC 1.1.1.37). Catalysed by malate dehydrogenase: mdh.
- L-Aspartate <=> 4-Phospho-L-aspartate. ATP + L-Aspartate <=> ADP + 4-Phospho-L-aspartate (R00480, EC 2.7.2.4). Catalysed by aspartate kinase: J8C06_08240, J8C06_14370.
- 4-Phospho-L-aspartate <=> L-Aspartate 4-semialdehyde. L-Aspartate 4-semialdehyde + Orthophosphate + NADP+ <=> 4-Phospho-L-aspartate + NADPH + H+ (R02291, EC 1.2.1.11). Catalysed by aspartate-semialdehyde dehydrogenase: asd (J8C06_06640).
- 2-Dehydro-3-deoxy-6-phospho-D-gluconate <=> Pyruvate + D-Glyceraldehyde 3-phosphate. 2-Dehydro-3-deoxy-6-phospho-D-gluconate <=> D-Glyceraldehyde 3-phosphate + Pyruvate (R05605, EC 4.1.2.14). Catalysed by 2-dehydro-3-deoxyphosphogluconate aldolase / (4S)-4-hydroxy-2-oxoglutarate aldolase: J8C06_06440.
- D-Fructose 6-phosphate <=> D-Fructose 1,6-bisphosphate. ATP + D-Fructose 6-phosphate <=> ADP + D-Fructose 1,6-bisphosphate (R00756, EC 2.7.1.11). Catalysed by 6-phosphofructokinase 1: J8C06_12270; ATP-dependent phosphofructokinase / diphosphate-dependent phosphofructokinase: J8C06_02370.
- Cyclohexa-1,5-diene-1-carbonyl-CoA <=> 6-Hydroxycyclohex-1-ene-1-carbonyl-CoA. Cyclohexa-1,5-diene-1-carbonyl-CoA + H2O <=> 6-Hydroxycyclohex-1-ene-1-carbonyl-CoA (R05597, EC 4.2.1.100). Catalysed by cyclohexa-1,5-dienecarbonyl-CoA hydratase: J8C06_06855.
- (Z)-But-2-ene-1,2,3-tricarboxylate <=> (2S,3R)-3-Hydroxybutane-1,2,3-tricarboxylate. (2S,3R)-3-Hydroxybutane-1,2,3-tricarboxylate <=> (Z)-But-2-ene-1,2,3-tricarboxylate + H2O (R04425, EC 4.2.1.99). Catalysed by aconitate hydratase A / 2-methylisocitrate dehydratase: acnA.
- Acetaldehyde <=> Acetate. Acetaldehyde + NAD+ + H2O <=> Acetate + NADH + H+ (R00710, EC 1.2.1.3). Catalysed by aldehyde dehydrogenase (NAD+): J8C06_12885.
- Fumarate + Acetoacetate <=> 4-Fumarylacetoacetate. Acetoacetate + Fumarate <=> 4-Fumarylacetoacetate + H2O (R01364, EC 3.7.1.2). Catalysed by fumarylacetoacetase: fahA (J8C06_13510).
- Pyruvate <=> Phosphoenolpyruvate. ATP + Pyruvate <=> ADP + Phosphoenolpyruvate (R00200, EC 2.7.1.40). Catalysed by pyruvate kinase: pyk (J8C06_02520).
- Pyruvate <=> Acetyl-CoA. Pyruvate + CoA + NAD+ <=> Acetyl-CoA + CO2 + NADH + H+ (R00209, EC 1.2.1.104). Catalysed by pyruvate dehydrogenase E1 component: aceE (J8C06_05065); dihydrolipoyl dehydrogenase: lpdA (J8C06_11010); pyruvate dehydrogenase E2 component (dihydrolipoyllysine-residue acetyltransferase): sucB (J8C06_07590).
- (S)-3-Hydroxybutanoyl-CoA <=> Acetoacetyl-CoA. (S)-3-Hydroxybutanoyl-CoA + NADP+ <=> Acetoacetyl-CoA + NADPH + H+ (R01976, EC 1.1.1.157). Catalysed by 3-hydroxybutyryl-CoA dehydrogenase: J8C06_09415, J8C06_14405.
